Sulfur metabolism in Acinetobacter baumannii IS 58
Subsystem of AGORA2 Acinetobacter baumannii IS 58, a genome-scale metabolic model of Acinetobacter baumannii IS 58, version 2.01. It holds 8 reactions and 11 genes.

1. Adenosine phosphosulfate reductase (Menaquinol) (APSRmq), EC 1.8.4.8
   Menaquinol 8 + Phosphoadenosine phosphosulfate → 2 proton + Menaquinone 8 + adenosine 3,5-bismonophosphate(4-) + Sulfite  (cytosol)
   Genes: 903914.3.3539_12.peg

2. AMP,sulfite:(FAD) oxidoreductase (AMPSO3OX), EC 1.8.99.2
   AMP + Flavin adenine dinucleotide oxidized + 2 proton + Sulfite ⇌ 5-adenylyl sulfate(2-) + Flavin adenine dinucleotide reduced  (cytosol)
   Genes: ACINIS58_RS14520 and ACINIS58_RS14515
   MetaNetX MNXR85785

3. sulfite reductase (NADPH2) (SULRi), EC 1.8.1.2
   5 proton + 3 Nicotinamide adenine dinucleotide phosphate - reduced + Sulfite → 3 Water + Hydrogen sulfide + 3 Nicotinamide adenine dinucleotide phosphate  (cytosol)
   Genes: 903914.3.3721_14.peg

4. Sulfate adenyltransferase (SADT2), EC 2.7.7.4
   ATP + GTP + Water + sulfate → 5-adenylyl sulfate(2-) + GDP + hydrogenphosphate + Diphosphate  (cytosol)
   Genes: ACINIS58_RS17575 and ACINIS58_RS17570
   MetaNetX MNXR69878

5. Taurine dioxygenase (TAUDO), EC 1.14.11.17
   2-Oxoglutarate + O2 + Taurine → Aminoacetaldehyde + Carbon dioxide + proton + Sulfite + Succinate  (cytosol)
   Genes: ACINIS58_RS20790
   MetaNetX MNXR69939

6. FMN-dependent monooxygenase taurine (TFMO2)
   Reduced FMN + O2 + Taurine → Aminoacetaldehyde + FMN + Water + proton + Sulfite  (cytosol)
   Genes: ACINIS58_RS05360
   MetaNetX MNXR82821

7. AMP,sulfite:thioredoxin-disulfide oxidoreductase(adenosine-5-phosphosulfate-forming) (PAAMOR), EC 1.8.4.10
   Water + Phosphoadenosine phosphosulfate + Reduced thioredoxin → AMP + 2 proton + hydrogenphosphate + Sulfite + Oxidized thioredoxin  (cytosol)
   Genes: ACINIS58_RS22215 and ACINIS58_RS22215
   MetaNetX MNXR81713

8. Thioredoxin reductase (EC 1.8.1.9) (TRDRr)
   proton + Nicotinamide adenine dinucleotide phosphate - reduced + Oxidized thioredoxin ⇌ Nicotinamide adenine dinucleotide phosphate + Reduced thioredoxin  (cytosol)
   Genes: ACINIS58_RS13285 or ACINIS58_RS16835
   MetaNetX MNXR84310